# Cardiolipin Biosynthesis CL(i-16:0/a-17:0/a-17:0/21:0) (SMP0422786)

Organism: Mus musculus
Category: Metabolite Pathway / Metabolic

## Description
Cardiolipin (CL) is an important component of the inner mitochondrial membrane where it constitutes about 20% of the total lipid composition. It is essential for the optimal function of numerous enzymes that are involved in mitochondrial energy metabolism (Wikipedia). Cardiolipin biosynthesis occurs mainly in the mitochondria, but there also exists an alternative synthesis route for CDP-diacylglycerol that takes place in the endoplasmic reticulum. This second route may supplement this pathway. All membrane-localized enzymes are coloured dark green in the image. First, dihydroxyacetone phosphate (or glycerone phosphate) from glycolysis is used by the cytosolic enzyme glycerol-3-phosphate dehydrogenase [NAD(+)] to synthesize sn-glycerol 3-phosphate. Second, the mitochondrial outer membrane enzyme glycerol-3-phosphate acyltransferase esterifies an acyl-group to the sn-1 position of sn-glycerol 3-phosphate to form 1-acyl-sn-glycerol 3-phosphate (lysophosphatidic acid or LPA). Third, the enzyme 1-acyl-sn-glycerol-3-phosphate acyltransferase converts LPA into phosphatidic acid (PA or 1,2-diacyl-sn-glycerol 3-phosphate) by esterifying an acyl-group to the sn-2 position of the glycerol backbone. PA is then transferred to the inner mitochondrial membrane to continue cardiolipin synthesis. Fourth, magnesium-dependent phosphatidate cytidylyltransferase catalyzes the conversion of PA into CDP-diacylglycerol. Fifth, CDP-diacylglycerol--glycerol-3-phosphate 3-phosphatidyltransferase synthesizes phosphatidylglycerophosphate (PGP). Sixth, phosphatidylglycerophosphatase and protein-tyrosine phosphatase dephosphorylates PGP to form phosphatidylglycerol (PG). Last, cardiolipin synthase catalyzes the synthesis of cardiolipin by transferring a phosphatidyl group from a second CDP-diacylglycerol to PG. It requires a divalent metal cation cofactor.

## Reactions among these elements
1. Dihydroxyacetone phosphate + NADH => Glycerol 3-phosphate + NAD; enzyme: Glycerol-3-phosphate dehydrogenase [NAD(+)], cytoplasmic (Gpd1)

## Proteins
Glycerol-3-phosphate dehydrogenase [NAD(+)], cytoplasmic (Gpd1, P13707); Glycerol-3-phosphate dehydrogenase [NAD(+)], cytoplasmic (Gpd1, Q5DTS5); 1-Acyl-sn-glycerol-3-phosphate acyltransferase epsilon (Agpat5, Q9D1E8); 1-acyl-sn-glycerol-3-phosphate acyltransferase epsilon (Agpat5, Q8CGN6); Phosphatidate cytidylyltransferase 2 (Cds2, Q99L43); Phosphatidate cytidylyltransferase 2 (Cds2, Q6NSU1); CDP-diacylglycerol--glycerol-3-phosphate 3-phosphatidyltransferase, mitochondrial (Pgs1, Q8BHF7); CDP-diacylglycerol--glycerol-3-phosphate 3-phosphatidyltransferase, mitochondrial (Pgs1, Q8R4R7); Phosphatidylglycerophosphatase and protein-tyrosine phosphatase 1 (Ptpmt1, Q66GT5); Phosphatidylglycerophosphatase and protein-tyrosine phosphatase 1 (Ptpmt1, Q9D622); Glycerol-3-phosphate acyltransferase; Cardiolipin synthase

## Genes in the diagram
Gpam, Crls1

## Metabolites
Anteisoheptadecanoyl-CoA; CDP-DG(i-16:0/a-17:0); Coenzyme A; Cytidine monophosphate; Cytidine triphosphate; Dihydroxyacetone phosphate; Glycerol 3-phosphate; Hydrogen Ion; Isohexadecanoyl-CoA; NAD; NADH; PG(16:0/16:0); Phosphate; Pyrophosphate; Water

## References
PMID 3027100, PMID 3755721, PMID 3015943, PMID 1721057, PMID 16682971, PMID 16141072